A KEGG organism pathway
Organism: Halomonas sp. SS10-MC5 (Prokaryotes > Bacteria > other Gammaproteobacteria > Halomonas)
Projected from a reference pathway through KEGG orthologs, so not all of it need apply to this organism.

Reaction sequence 1
1. Catechol => cis,cis-Muconate. Catechol + Oxygen <=> cis,cis-Muconate (R00817, EC 1.13.11.1). Catalysed by catechol 1,2-dioxygenase: catA (I4484_18820).
2. cis,cis-Muconate <=> (S)-5-Oxo-2,5-dihydrofuran-2-acetate (R06989, EC 5.5.1.1). Catalysed by muconate cycloisomerase: I4484_18830.
3. (S)-5-Oxo-2,5-dihydrofuran-2-acetate <=> 2-Oxo-2,3-dihydrofuran-5-acetate (R06990, EC 5.3.3.4). Catalysed by muconolactone D-isomerase: catC (I4484_18825).
4. 2-Oxo-2,3-dihydrofuran-5-acetate => 3-Oxoadipate. 2-Oxo-2,3-dihydrofuran-5-acetate + H2O <=> 3-Oxoadipate (R02991, EC 3.1.1.24). Catalysed by 3-oxoadipate enol-lactonase / 4-carboxymuconolactone decarboxylase: I4484_19040.

Further reactions
2-Hydroxymuconate <=> gamma-Oxalocrotonate (R03966, EC 5.3.2.6). Catalysed by 4-oxalocrotonate tautomerase: I4484_03415.
3-Oxoadipyl-CoA => Succinyl-CoA + Acetyl-CoA. Succinyl-CoA + Acetyl-CoA <=> CoA + 3-Oxoadipyl-CoA (R00829, EC 2.3.1.16, 2.3.1.174). Catalysed by acetyl-CoA acyltransferase: I4484_07875, fadA (I4484_14290); 3-oxoadipyl-CoA thiolase: pcaF (I4484_19045), pcaF (I4484_00380).
3-Oxoadipate => Succinyl-CoA. 3-Oxoadipate + Acetyl-CoA <=> Acetoacetate + Succinyl-CoA (R13360, EC 2.3.1.318). Catalysed by 3-oxoadipate:acetyl-CoA acetyltransferase: I4484_19060.
3,4-Dihydroxybenzoate => 3-Carboxy-cis,cis-muconate. 3,4-Dihydroxybenzoate + Oxygen <=> 3-Carboxy-cis,cis-muconate (R01631, EC 1.13.11.3). Catalysed by protocatechuate 3,4-dioxygenase, alpha subunit: pcaG (I4484_19020); protocatechuate 3,4-dioxygenase, beta subunit: pcaH (I4484_19025).
3-Carboxy-cis,cis-muconate => 2-Carboxy-2,5-dihydro-5-oxofuran-2-acetate. 2-Carboxy-2,5-dihydro-5-oxofuran-2-acetate <=> 3-Carboxy-cis,cis-muconate (R03307, EC 5.5.1.2). Catalysed by 3-carboxy-cis,cis-muconate cycloisomerase: I4484_19065.
2-Carboxy-2,5-dihydro-5-oxofuran-2-acetate <=> 2-Oxo-2,3-dihydrofuran-5-acetate. 2-Carboxy-2,5-dihydro-5-oxofuran-2-acetate <=> 2-Oxo-2,3-dihydrofuran-5-acetate + CO2 (R03470, EC 4.1.1.44). Catalysed by 4-carboxymuconolactone decarboxylase: I4484_13900, I4484_16995; 3-oxoadipate enol-lactonase / 4-carboxymuconolactone decarboxylase: I4484_19040.
4-Hydroxybenzoate <=> 3,4-Dihydroxybenzoate. 4-Hydroxybenzoate + Oxygen + NADPH + H+ <=> 3,4-Dihydroxybenzoate + NADP+ + H2O (R01298, EC 1.14.13.2). Catalysed by p-hydroxybenzoate 3-monooxygenase: pobA (I4484_18870).
4-Hydroxybenzoyl-CoA => 4-Hydroxybenzoate. 4-Hydroxybenzoyl-CoA + H2O <=> 4-Hydroxybenzoate + CoA (R01301, EC 3.1.2.23). Catalysed by 4-hydroxybenzoyl-CoA thioesterase: I4484_07600, ybgC (I4484_11070), I4484_15235.
3-Hydroxypimeloyl-CoA => 3-Oxopimeloyl-CoA. 3-Hydroxypimeloyl-CoA + NAD+ <=> 3-Oxopimeloyl-CoA + NADH + H+ (R05305, EC 1.1.1.35). Catalysed by 3-hydroxyacyl-CoA dehydrogenase / enoyl-CoA hydratase / 3-hydroxybutyryl-CoA epimerase / enoyl-CoA isomerase: fadB (I4484_14295); 3-hydroxyacyl-CoA dehydrogenase: I4484_10625.
3-Oxopimeloyl-CoA => Glutaryl-CoA. 3-Oxopimeloyl-CoA + CoA <=> Glutaryl-CoA + Acetyl-CoA (R05586, EC 2.3.1.16). Catalysed by acetyl-CoA acyltransferase: I4484_07875, fadA.
Glutaryl-CoA => Crotonoyl-CoA. Glutaryl-CoA + Electron-transferring flavoprotein <=> Crotonoyl-CoA + Reduced electron-transferring flavoprotein + CO2 (R02488, EC 1.3.8.6). Catalysed by glutaryl-CoA dehydrogenase: I4484_09940.
Crotonoyl-CoA => (S)-3-Hydroxybutanoyl-CoA. (S)-3-Hydroxybutanoyl-CoA <=> Crotonoyl-CoA + H2O (R03026, EC 4.2.1.17). Catalysed by 3-hydroxyacyl-CoA dehydrogenase / enoyl-CoA hydratase / 3-hydroxybutyryl-CoA epimerase / enoyl-CoA isomerase: fadB.
(S)-3-Hydroxybutanoyl-CoA => Acetoacetyl-CoA. (S)-3-Hydroxybutanoyl-CoA + NADP+ <=> Acetoacetyl-CoA + NADPH + H+ (R01976, EC 1.1.1.157). Catalysed by 3-hydroxybutyryl-CoA dehydrogenase: I4484_06365, I4484_10600, paaC (I4484_00390).
Acetoacetyl-CoA => Acetyl-CoA. 2 Acetyl-CoA <=> CoA + Acetoacetyl-CoA (R00238, EC 2.3.1.16, 2.3.1.9). Catalysed by acetyl-CoA C-acetyltransferase: I4484_08045, I4484_18935, I4484_19585; acetyl-CoA acyltransferase: I4484_07875, fadA.
Glutaconyl-1-CoA => Crotonoyl-CoA. Glutaconyl-1-CoA <=> Crotonoyl-CoA + CO2 (R03028, EC 1.3.8.6, 7.2.4.5). Catalysed by carboxybiotin decarboxylase: I4484_02945.
Benzoate => (1R,6S)-1,6-Dihydroxycyclohexa-2,4-diene-1-carboxylate. Benzoate + NADH + H+ + Oxygen <=> (1R,6S)-1,6-Dihydroxycyclohexa-2,4-diene-1-carboxylate + NAD+ (R05621, EC 1.14.12.10). Catalysed by benzoate/toluate 1,2-dioxygenase subunit alpha: I4484_18815; benzoate/toluate 1,2-dioxygenase subunit beta: benB (I4484_18810); benzoate/toluate 1,2-dioxygenase reductase component: I4484_18805.
(1R,6S)-1,6-Dihydroxycyclohexa-2,4-diene-1-carboxylate => Catechol. (1R,6S)-1,6-Dihydroxycyclohexa-2,4-diene-1-carboxylate + NAD+ <=> Catechol + NADH + CO2 + H+ (R00813, EC 1.3.1.25). Catalysed by dihydroxycyclohexadiene carboxylate dehydrogenase: I4484_18800.
Benzoate => (1R,6S)-1,6-Dihydroxycyclohexa-2,4-diene-1-carboxylate. Benzoate + NADPH + H+ + Oxygen <=> (1R,6S)-1,6-Dihydroxycyclohexa-2,4-diene-1-carboxylate + NADP+ (R05622, EC 1.14.12.10). Catalysed by benzoate/toluate 1,2-dioxygenase subunit alpha: I4484_18815; benzoate/toluate 1,2-dioxygenase subunit beta: benB; benzoate/toluate 1,2-dioxygenase reductase component: I4484_18805.

Compounds on the reference map, across all species
Pyruvate; Acetyl-CoA; Oxaloacetate; Acetaldehyde; Catechol; Succinyl-CoA; Phenol; 4-Hydroxybenzoate; Benzoate; 2,3-Dihydroxybenzoate; 3,4-Dihydroxybenzoate; Acetoacetyl-CoA; Benzoyl-CoA; Glutaryl-CoA; Hydroquinone; 3-Hydroxybenzoate; 2-Hydroxy-2,4-pentadienoate; 2,5-Dihydroxybenzoate; 2-Hydroxymuconate semialdehyde; 3-Oxoadipate; Crotonoyl-CoA; Pimeloyl-CoA; (S)-3-Hydroxybutanoyl-CoA; 3-Carboxy-cis,cis-muconate; 2-Carboxy-2,5-dihydro-5-oxofuran-2-acetate; Benzene; Resorcinol; 2-Maleylacetate; 3-Oxoadipyl-CoA; Glutaconyl-1-CoA; cis,cis-Muconate; 2-Hydroxymuconate; 4-Methoxybenzoate; Benzene-1,2,4-triol; 4-Hydroxybenzoyl-CoA; gamma-Oxalocrotonate; 2-Oxo-2,3-dihydrofuran-5-acetate; 4-Hydroxy-2-oxopentanoate; 2-Pyrone-4,6-dicarboxylate; 3-Hydroxy-cis,cis-muconate; 4-Oxocyclohexanecarboxylate; cis-1,2-Dihydrobenzene-1,2-diol; 4-Carboxy-4-hydroxy-2-oxoadipate; (1E,3E)-4-Hydroxybuta-1,3-diene-1,2,4-tricarboxylate; trans-4-Hydroxycyclohexanecarboxylate; (1E)-4-Oxobut-1-ene-1,2,4-tricarboxylate; 3-Carboxy-2-hydroxymuconate semialdehyde; 4-Carboxy-2-hydroxymuconate semialdehyde; 3-Carboxy-2,5-dihydro-5-oxofuran-2-acetate; 2-Hydroxy-2-hydropyrone-4,6-dicarboxylate; Parapyruvate; 4-Methylene-2-oxoglutarate; (1R,6S)-1,6-Dihydroxycyclohexa-2,4-diene-1-carboxylate; Cyclohexa-1,5-diene-1-carbonyl-CoA; 2-Aminobenzenesulfonate; 3-Sulfocatechol; 3-Hydroxypimeloyl-CoA; 3-Oxopimeloyl-CoA; 6-Carboxyhex-2-enoyl-CoA; 6-Hydroxycyclohex-1-ene-1-carbonyl-CoA; Cyclohexa-2,5-diene-1-carbonyl-CoA; Cyclohexa-1,4-diene-1-carbonyl-CoA; Cyclohex-1-ene-1-carbonyl-CoA; 2-Hydroxycyclohexane-1-carbonyl-CoA; 2-Oxocyclohexane-1-carbonyl-CoA; 6-Oxocyclohex-1-ene-1-carbonyl-CoA; Cyclohexane-1-carboxylate; Cyclohexane-1-carbonyl-CoA; 5-Carboxy-2-pentenoyl-CoA; (S)-5-Oxo-2,5-dihydrofuran-2-acetate; 3,4-Didehydroadipyl-CoA; 3,4-Didehydroadipyl-CoA semialdehyde; 2,3-Epoxy-2,3-dihydrobenzoyl-CoA; 2,6-Dihydroxybenzoate; cis-4-Hydroxycyclohexane-1-carboxylate; 4-Oxocyclohex-2-ene-1-carboxylate; 4-Oxocyclohex-2,5-dienecarboxylate

Name of this pathway: Benzoate degradation - Halomonas sp. SS10-MC5
KEGG pathway hcam00362
Class: Metabolism > Xenobiotics biodegradation and metabolism

Modules complete in this genome
Benzoate degradation, benzoate => catechol / methylbenzoate => methylcatechol (M00551)
Catechol ortho-cleavage, catechol => 3-oxoadipate (M00568)

Related pathways
Glycolysis / Gluconeogenesis; Citrate cycle (TCA cycle); Tyrosine metabolism; Phenylalanine metabolism; Chlorocyclohexane and chlorobenzene degradation; Aminobenzoate degradation; Folate biosynthesis
